One subsystem of 291112.3 (emmamglass/ProbioticsAndWomensHealth), a genome-scale metabolic model of Photorhabdus asymbiotica: 14 reactions and 18 genes.
The model file names no subsystems; reactions are grouped by the subsystem or pathway that their identifiers have in BiGG, VMH, KEGG or MetaCyc, so a group may be only a fragment of its pathway.
The model names genes by KEGG entries, such as pay:PAU_00377. These are probably homologs, not this organism's own genes.

1. 1,4-alpha-D-Glucan:orthophosphate alpha-D-glucosyltransferase, EC 2.4.1.1
   Amylose + Glucose-1-phosphate <-> Starch + Phosphate  (cytosol)
   Genes: pay:PAU_00377 or pay:PAU_00376 or pay:PAU_00091

2. D-Glucoside glucohydrolase, EC 3.2.1.21
   D-Glucoside + H2O <-> ROH + D-Glucose  (cytosol)
   Genes: now:GBF35_11770

3. Cellobiose Glucohydrolase, EC 3.2.1.21
   CELB + H2O <-> 2 beta-D-Glucose  (cytosol)
   Genes: now:GBF35_11770

4. rxn11965, EC 2.7.1.69
   TRHL + Protein N-pros-phosphohistidine <-> Trehalose 6-phosphate + Protein histidine  (cytosol)
   Genes: pay:PAU_01357 or pay:PAU_01402

5. Alpha,Alpha-Trehalose-6-Phosphate Phosphoglucohydrolase, EC 3.2.1.122
   H2O + Trehalose 6-phosphate <-> ALPHA-D-GLUCOSE + 6-O-phosphonato-alpha-D-glucopyranose  (cytosol)
   Genes: elp:P12B_c3817 or pay:PAU_01358

6. Maltose-6'-phosphate 6-phosphoglucohydrolase, EC 3.2.1.122
   maltose-6-phosphate + H2O <-> ALPHA-D-GLUCOSE + 6-O-phosphonato-alpha-D-glucopyranose  (cytosol)
   Genes: elp:P12B_c3817

7. R06088, EC 3.2.1.20, 3.2.1.26, 3.2.1.48
   H2O + Sucrose <-> ALPHA-D-GLUCOSE + FRUCTOSE  (cytosol)
   Genes: pay:PAU_01261 or kpj:N559_3834

8. Hexokinase, EC 2.7.1.1, 2.7.1.4
   FRUCTOSE + ATP <-> ADP + H+ + 6-O-phosphonato-beta-D-fructofuranose  (cytosol)
   Genes: pay:PAU_01258

9. R06212, EC 2.7.1.69
   Sucrose + Protein N-pros-phosphohistidine <-> 6-Phosphosucrose + Protein histidine  (cytosol)
   Genes: cpat:CLPA_c29830 or pay:PAU_01260 or gmc:GY4MC1_3774

10. Beta-Fructofuranosidase, EC 3.2.1.26
   H2O + 6-Phosphosucrose <-> D-glucose-6-phosphate + D-Fructose  (cytosol)
   Genes: pay:PAU_01261 or kpj:N559_3834

11. Sucrose-Phosphatase, EC 3.1.3.24
   H2O + 6-Phosphosucrose -> Phosphate + Sucrose  (cytosol)
   Genes: nwr:E3U44_09995

12. Protein-N(pai)-phosphohistidine:sugar N(pai)-phosphotransferase, EC 2.7.1.69
   Maltose + Protein N-pros-phosphohistidine <-> maltose-6-phosphate + Protein histidine  (cytosol)
   Genes: pay:PAU_01402

13. UDP glucuronic epimerase, EC 5.1.3.6
   UDPglucuronate <-> UDPgalacturonate  (cytosol)
   Genes: pay:PAU_02027 or deo:CAY53_10930

14. beta-D-Glucose 1-phosphate 1,6-phosphomutase, EC 5.4.2.6
   beta-D-Glucose 1-phosphate <-> beta-D-Glucose 6-phosphate  (cytosol)
   Genes: xbo:XBJ1_4036

Subsystem: Starch and sucrose metabolism